Tryptophan metabolism in Parabacteroides johnsonii (metagenomic species pangenome msp_0083)
Subsystem of Gut microbiome atlas model msp_0083, a genome-scale metabolic model of Parabacteroides johnsonii (metagenomic species pangenome msp_0083). It holds 8 reactions.
The model file names no subsystems; reactions are grouped by the subsystem or pathway that their identifiers have in BiGG, VMH, KEGG or MetaCyc, so a group may be only a fragment of its pathway.

1. N-Formylanthranilate amidohydrolase (rxn00729), EC 3.5.1.9
   H2O + Formylanthranilate <-> Formate + H+ + Anthranilate  (cytosol)

2. N-Formyl-L-kynurenine amidohydrolase (rxn01437), EC 3.5.1.9
   H2O + N-Formylkynurenine <-> Formate + H+ + L-Kynurenine  (cytosol)

3. Aryl-formylamine amidohydrolase (rxn03362), EC 3.5.1.9
   H2O + 5-Hydroxy-N-formylkynurenine <-> Formate + H+ + 5-Hydroxykynurenine  (cytosol)

4. Indole-3-acetaldehyde:NAD+ oxidoreductase (rxn01937), EC 1.2.1.3
   H2O + NAD + Indoleacetaldehyde -> NADH + 2 H+ + Indoleacetate  (cytosol)

5. Indole-3-acetamide amidohydrolase (rxn02222), EC 3.5.1.4
   H2O + Indole-3-acetamide -> NH3 + Indoleacetate  (cytosol)

6. 2-Amino-3-carboxymuconate semialdehyde carboxy-lyase (rxn03003), EC 4.1.1.45
   2 H+ + 2-Amino-3-carboxymuconate semialdehyde <-> CO2 + 2-Aminomuconate semialdehyde  (cytosol)

7. 5-Hydroxyindoleacetaldehyde:NAD+ oxidoreductase (rxn03354), EC 1.2.1.3
   H2O + NAD + 5-Hydroxyindoleacetaldehyde -> NADH + 2 H+ + 5-Hydroxyindoleacetate  (cytosol)

8. Hydorogen-peroxide:hydrogen-peroxide oxidoreductase (rxn11962), EC 1.11.1.6
   4 O2 + 2 3-Hydroxyanthranilate -> 2 H2O2 + 2 O2- + Cinnavalininate  (cytosol)